Steroid biosynthesis in Shewanella oneidensis MR-1
Subsystem of Luo2022 - iLJ1162-genome-scale metabolic network Shewanella oneidensis MR-1 (matthew169169/aivc), a genome-scale metabolic model of Shewanella oneidensis MR-1. It holds 4 reactions and 1 gene.
The model file names no subsystems; reactions are grouped by the subsystem or pathway that their identifiers have in BiGG, VMH, KEGG or MetaCyc, so a group may be only a fragment of its pathway.

1. S-Adenosyl-L-methionine:zymosterol C-methyltransferase, EC 2.1.1.41
   S-Adenosyl-L-methionine + Zymosterol => S-Adenosyl-homocysteine + H+ + Fecosterol  (cytosol)
   Genes: G_SO_1335 [SO_1335]

2. S_Adenosyl_L_methionine_zymosterol_C_methyltransferase_c0 (reversible), EC 2.1.1.41
   S-Adenosyl-homocysteine + H+ + Fecosterol => S-Adenosyl-L-methionine + Zymosterol  (cytosol)
   Genes: G_SO_1335 [SO_1335]

3. rxn07312, EC 2.1.1.41
   S-Adenosyl-L-methionine + Cycloartenol => S-Adenosyl-homocysteine + H+ + 24-Methylenecycloartanol  (cytosol)
   Genes: G_SO_1335 [SO_1335]

4. R07481_c0 (reversible), EC 2.1.1.41
   S-Adenosyl-homocysteine + H+ + 24-Methylenecycloartanol => S-Adenosyl-L-methionine + Cycloartenol  (cytosol)
   Genes: G_SO_1335 [SO_1335]